Alanine and aspartate metabolism in Enterococcus faecium UAA430
Subsystem of AGORA2 Enterococcus faecium UAA430, a genome-scale metabolic model of Enterococcus faecium UAA430, version 2.01. It holds 6 reactions and 8 genes.

1. Alanine Racemase (ALAR), EC 5.1.1.1
   L-alanine <=> D-alanine  (cytosol)
   Genes: 1158638.3.200.peg

2. D-alanine--D-alanine ligase (EC 6.3.2.4) (ALAALA)
   2 D-alanine + ATP => ADP + D-Alanyl-D-alanine + H+ + phosphate  (cytosol)

3. Argininosuccinate Lyase (ARGSL), EC 4.3.2.1
   N(omega)-(L-Arginino)succinate <=> L-arginine + Fumarate  (cytosol)
   Genes: 1158638.3.1553_25.peg

4. Asparagine Synthase (Glutamine-Hydrolysing) (ASNS1), EC 6.3.5.4
   L-aspartate + ATP + L-glutamine + H2O => AMP + L-asparagine + L-glutamate + H+ + Diphosphate  (cytosol)
   Genes: 1158638.3.1039_11.peg

5. L-Asparagine Amidohydrolase / Cyanoamino Acid Metabolism / Nitrogen Metabolism Ec:3.5.1.1 Ec:3.5.1.38 (r0127)
   L-asparagine + H2O => L-aspartate + Ammonium  (cytosol)
   Genes: 1158638.3.678_15.peg

6. Aspartate Transaminase (ASPTA), EC 2.6.1.1
   2-Oxoglutarate + L-aspartate <=> L-glutamate + Oxaloacetate  (cytosol)
   Genes: 1158638.3.1881.peg or 1158638.3.2028.peg or 1158638.3.2235.peg or 1158638.3.2315.peg

Genes: 1158638.3.200.peg, 1158638.3.1553_25.peg, 1158638.3.1039_11.peg, 1158638.3.1881.peg, 1158638.3.2028.peg, 1158638.3.2235.peg, 1158638.3.2315.peg, 1158638.3.678_15.peg